Degradation of aromatic compounds - Roseimicrobium sp. ORNL1
KEGG pathway roo01220
Organism: Roseimicrobium sp. ORNL1 (Prokaryotes > Bacteria > Verrucomicrobiota > Roseimicrobium)
Genes are placed on KEGG's reference pathway by orthology. The organism may not use every step.
Class: Pathway map

[Reactions]
- Catechol => 2-Hydroxymuconate semialdehyde. Catechol + Oxygen <=> 2-Hydroxymuconate semialdehyde (R00816, EC 1.13.11.2). Catalysed by catechol 2,3-dioxygenase: G5S37_19180.
- 4-Methylcatechol => 2-Hydroxy-5-methyl-cis,cis-muconic semialdehyde. 4-Methylcatechol + Oxygen <=> 2-Hydroxy-5-methyl-cis,cis-muconic semialdehyde (R05295, EC 1.13.11.2). Catalysed by catechol 2,3-dioxygenase: G5S37_19180.
- 2-Oxo-2,3-dihydrofuran-5-acetate => 3-Oxoadipate. 2-Oxo-2,3-dihydrofuran-5-acetate + H2O <=> 3-Oxoadipate (R02991, EC 3.1.1.24). Catalysed by 3-oxoadipate enol-lactonase: G5S37_20240.
- 3,4-Dihydroxybenzoate => 3-Carboxy-cis,cis-muconate. 3,4-Dihydroxybenzoate + Oxygen <=> 3-Carboxy-cis,cis-muconate (R01631, EC 1.13.11.3). Catalysed by protocatechuate 3,4-dioxygenase, beta subunit: G5S37_27300.
- 2,3-Dihydroxytoluene => 2-Hydroxy-6-keto-2,4-heptadienoate. 2,3-Dihydroxytoluene + Oxygen <=> 2-Hydroxy-6-keto-2,4-heptadienoate (R04089, EC 1.13.11.2). Catalysed by catechol 2,3-dioxygenase: G5S37_19180.
- epsilon-Caprolactone => 6-Hydroxyhexanoic acid. epsilon-Caprolactone + H2O <=> 6-Hydroxyhexanoic acid (R03751, EC 3.1.1.17). Catalysed by gluconolactonase: G5S37_03225, G5S37_19495.
- 3-Vinylcatechol => 2-Hydroxy-6-oxoocta-2,4,7-trienoate. 3-Vinylcatechol + Oxygen <=> 2-Hydroxy-6-oxoocta-2,4,7-trienoate (R05404, EC 1.13.11.2). Catalysed by catechol 2,3-dioxygenase: G5S37_19180.
- 1-Hydroxymethylnaphthalene => 1-Naphthaldehyde. 1-Hydroxymethylnaphthalene + NAD+ <=> 1-Naphthaldehyde + NADH + H+ (R06917, EC 1.1.1.1). Catalysed by alcohol dehydrogenase, propanol-preferring: G5S37_12300, G5S37_12780.
- (2-Naphthyl)methanol => 2-Naphthaldehyde. (2-Naphthyl)methanol + NAD+ <=> 2-Naphthaldehyde + NADH + H+ (R06927, EC 1.1.1.1). Catalysed by alcohol dehydrogenase, propanol-preferring: G5S37_12300, G5S37_12780.
